One subsystem of Model Exported from COBRA Toolbox (ashi198/GSMM_internship), a genome-scale metabolic model of an organism or community that the file does not name: 42 reactions and 39 genes.
The model file names no subsystems; reactions are grouped by the subsystem or pathway that their identifiers have in BiGG, VMH, KEGG or MetaCyc, so a group may be only a fragment of its pathway.

1. chitobiose N-acetylglucosaminohydrolase
   H2O + Chitobiose <=> 2 N-Acetyl-D-glucosamine  (unknownCompartment1)
   Genes: COBRAProtein401 [WP_102299864.1] or COBRAProtein869 [WP_102299628.1] or COBRAProtein870 [WP_102300137.1] or COBRAProtein871 [WP_102297536.1] or COBRAProtein872 [WP_102297582.1]
   Note: Included by getKEGGModelForOrganism (using HMMs)

2. protein-N(pi)-phosphohistidine:N-acetyl-D-glucosamine 6-phosphotransferase
   N-Acetyl-D-glucosamine + Protein N(pi)-phospho-L-histidine => N-Acetyl-D-glucosamine 6-phosphate + Protein histidine  (unknownCompartment1)
   Genes: COBRAProtein708 [WP_017111083.1] or COBRAProtein709 [WP_198592814.1] or COBRAProtein710 [WP_225998356.1] or COBRAProtein713 [WP_004737851.1]
   Note: Included by getKEGGModelForOrganism (using HMMs)

3. N-Acetyl-D-glucosamine-6-phosphate amidohydrolase
   H2O + N-Acetyl-D-glucosamine 6-phosphate <=> Acetate + D-Glucosamine 6-phosphate  (unknownCompartment1)
   Genes: COBRAProtein419 [WP_102295980.1]
   Note: Included by getKEGGModelForOrganism (using HMMs)

4. D-glucosamine-6-phosphate aminohydrolase (ketol isomerizing);
   H2O + D-Glucosamine 6-phosphate => Ammonia + D-Fructose 6-phosphate  (unknownCompartment1)
   Genes: COBRAProtein706 [WP_017111336.1]
   Note: Included by getKEGGModelForOrganism (using HMMs)

5. ATP:D-glucosamine 6-phosphotransferase
   ATP + D-Glucosamine <=> ADP + D-Glucosamine 6-phosphate  (unknownCompartment1)
   Genes: COBRAProtein915 [WP_102299626.1]
   Note: Included by getKEGGModelForOrganism (using HMMs)

6. D-Glucosamine 1-phosphate 1,6-phosphomutase;
   alpha-D-Glucosamine 1-phosphate <=> D-Glucosamine 6-phosphate  (unknownCompartment1)
   Genes: COBRAProtein583 [WP_102279526.1]
   Note: Included by getKEGGModelForOrganism (using HMMs)

7. N-Acetyl-D-glucosamine 6-phosphate 2-epimerase
   N-Acetyl-D-glucosamine 6-phosphate <=> N-Acetyl-D-mannosamine 6-phosphate  (unknownCompartment1)
   Genes: COBRAProtein310 [WP_102296918.1] or COBRAProtein311 [WP_102295245.1]
   Note: Included by getKEGGModelForOrganism (using HMMs)

8. ATP:N-acyl-D-mannosamine 6-phosphotransferase
   ATP + N-Acetyl-D-mannosamine <=> ADP + N-Acetyl-D-mannosamine 6-phosphate  (unknownCompartment1)
   Genes: COBRAProtein310 [WP_102296918.1] or COBRAProtein311 [WP_102295245.1]
   Note: Included by getKEGGModelForOrganism (using HMMs)

9. phosphoenolpyruvate:N-acetyl-D-mannosamine-6-phosphate C-(1-carboxyvinyl)transferase (phosphate-hydrolysing, 2-carboxy-2-oxoethyl-forming);
   Orthophosphate + N-Acetylneuraminate 9-phosphate <=> H2O + Phosphoenolpyruvate + N-Acetyl-D-mannosamine 6-phosphate  (unknownCompartment1)
   Genes: COBRAProtein497 [WP_102295352.1]
   Note: Included by getKEGGModelForOrganism (using HMMs)

10. Phosphoenolpyruvate:UDP-N-acetyl-D-glucosamine 1-carboxyvinyl-transferase
   UDP-N-acetyl-alpha-D-glucosamine + Phosphoenolpyruvate <=> Orthophosphate + UDP-N-acetyl-3-(1-carboxyvinyl)-D-glucosamine  (unknownCompartment1)
   Genes: COBRAProtein253 [WP_029223886.1]
   Note: Included by getKEGGModelForOrganism (using HMMs)

11. phosphoenolpyruvate:N-acetyl-D-mannosamine C-(1-carboxyvinyl)transferase (phosphate-hydrolysing, 2-carboxy-2-oxoethyl-forming)
   Orthophosphate + N-Acetylneuraminate <=> H2O + Phosphoenolpyruvate + N-Acetyl-D-mannosamine  (unknownCompartment1)
   Genes: COBRAProtein497 [WP_102295352.1]
   Note: Included by getKEGGModelForOrganism (using HMMs)

12. phosphoenolpyruvate:2,4-bis(acetylamino)-2,4,6-trideoxy-beta-L-altropyranose transferase (phosphate-hydrolysing, 2,7-acetylamino-transfering, 2-carboxy-2-oxoethyl-forming)
   H2O + Phosphoenolpyruvate + 2,4-Bis(acetamido)-2,4,6-trideoxy-beta-L-altropyranose <=> Orthophosphate + Pseudaminic acid  (unknownCompartment1)
   Genes: COBRAProtein497 [WP_102295352.1]
   Note: Included by getKEGGModelForOrganism (using HMMs)

13. CTP:pseudaminate cytidylyltransferase
   CTP + Pseudaminic acid <=> Diphosphate + CMP-pseudaminic acid  (unknownCompartment1)
   Genes: COBRAProtein349 [WP_102295361.1]
   Note: Included by getKEGGModelForOrganism (using HMMs)

14. phosphoenolpyruvate:2,4-diacetamido-2,4,6-trideoxy-alpha-D-mannopyranose 1-(2-carboxy-2-oxoethyl)transferase
   H2O + Phosphoenolpyruvate + 2,4-Diacetamido-2,4,6-trideoxy-D-mannopyranose <=> Orthophosphate + N,N'-Diacetyllegionaminate  (unknownCompartment1)
   Genes: COBRAProtein497 [WP_102295352.1]
   Note: Included by getKEGGModelForOrganism (using HMMs)

15. CTP:N,N'-diacetyllegionaminate cytidylyltransferase
   CTP + N,N'-Diacetyllegionaminate <=> Diphosphate + CMP-N,N'-diacetyllegionaminate  (unknownCompartment1)
   Genes: COBRAProtein349 [WP_102295361.1]
   Note: Included by getKEGGModelForOrganism (using HMMs)

16. UDP-N-acetyl-D-glucosamine 2-epimerase
   H2O + UDP-N-acetyl-alpha-D-glucosamine <=> UDP + N-Acetyl-D-mannosamine  (unknownCompartment1)
   Genes: COBRAProtein564 [WP_102295354.1]
   Note: Included by getKEGGModelForOrganism (using HMMs)

17. (R)-lactate hydro-lyase (adding N-acetyl-D-glucosamine 6-phosphate; N-acetylmuramate 6-phosphate-forming)
   (R)-Lactate + N-Acetyl-D-glucosamine 6-phosphate <=> H2O + N-Acetylmuramic acid 6-phosphate  (unknownCompartment1)
   Genes: COBRAProtein823 [WP_099167403.1]
   Note: Included by getKEGGModelForOrganism (using HMMs)

18. CTP:N-acetylneuraminate cytidylyltransferase
   CTP + N-Acetylneuraminate <=> Diphosphate + CMP-N-acetylneuraminate  (unknownCompartment1)
   Genes: COBRAProtein349 [WP_102295361.1]
   Note: Included by getKEGGModelForOrganism (using HMMs)

19. UDP-L-arabinose 4-epimerase
   UDP-L-arabinose <=> UDP-D-xylose  (unknownCompartment1)
   Genes: COBRAProtein522 [WP_102298683.1] or COBRAProtein524 [WP_225998353.1]
   Note: Included by getKEGGModelForOrganism (using HMMs)

20. protein-N(pi)-phosphohistidine:D-glucosamine 6-phosphotransferase
   D-Glucosamine + Protein N(pi)-phospho-L-histidine => D-Glucosamine 6-phosphate + Protein histidine  (unknownCompartment1)
   Genes: COBRAProtein708 [WP_017111083.1] or COBRAProtein709 [WP_198592814.1] or COBRAProtein710 [WP_225998356.1]
   Note: Included by getKEGGModelForOrganism (using HMMs)

21. UDP-N-acetyl-alpha-D-mannosamine:NAD+ 6-oxidoreductase
   H2O + 2 NAD+ + UDP-N-acetyl-D-mannosamine <=> 2 NADH + 2 H+ + UDP-N-acetyl-D-mannosaminouronate  (unknownCompartment1)
   Genes: COBRAProtein14 [WP_102295378.1] or COBRAProtein15 [WP_102298781.1]
   Note: Included by getKEGGModelForOrganism (using HMMs)

22. CTP:N-glycoloylneuraminate cytidylyltransferase
   CTP + N-Glycoloyl-neuraminate <=> Diphosphate + CMP-N-glycoloylneuraminate  (unknownCompartment1)
   Genes: COBRAProtein349 [WP_102295361.1]
   Note: Included by getKEGGModelForOrganism (using HMMs)

23. CDP-alpha-D-paratose:NADP+ 4-oxidoreductase
   NADP+ + CDP-3,6-dideoxy-D-glucose <=> NADPH + H+ + CDP-4-dehydro-3,6-dideoxy-D-glucose  (unknownCompartment1)
   Genes: COBRAProtein523 [WP_157936709.1]
   Note: Included by getKEGGModelForOrganism (using HMMs)

24. CDP-4-dehydro-3,6-dideoxy-D-glucose:NAD+ 3-oxydoreductase
   H2O + NAD+ + CDP-4-dehydro-3,6-dideoxy-D-glucose <=> NADH + H+ + CDP-4-dehydro-6-deoxy-D-glucose  (unknownCompartment1)
   Genes: COBRAProtein165 [WP_009848201.1] or COBRAProtein166 [WP_102296463.1] or COBRAProtein167 [WP_102295075.1]
   Note: Included by getKEGGModelForOrganism (using HMMs)

25. CDP-4-dehydro-3,6-dideoxy-D-glucose:NADP+ 3-oxydoreductase
   H2O + NADP+ + CDP-4-dehydro-3,6-dideoxy-D-glucose <=> NADPH + H+ + CDP-4-dehydro-6-deoxy-D-glucose  (unknownCompartment1)
   Genes: COBRAProtein165 [WP_009848201.1] or COBRAProtein166 [WP_102296463.1] or COBRAProtein167 [WP_102295075.1]
   Note: Included by getKEGGModelForOrganism (using HMMs)

26. CDP-3,6-dideoxy-D-glucose 2-epimerase
   CDP-3,6-dideoxy-D-glucose <=> CDP-3,6-dideoxy-D-mannose  (unknownCompartment1)
   Genes: COBRAProtein522 [WP_102298683.1] or COBRAProtein523 [WP_157936709.1] or COBRAProtein524 [WP_225998353.1]
   Note: Included by getKEGGModelForOrganism (using HMMs)

27. Acetyl-CoA:D-glucosamine-1-phosphate N-acetyltransferase
   Acetyl-CoA + alpha-D-Glucosamine 1-phosphate <=> CoA + N-Acetyl-alpha-D-glucosamine 1-phosphate  (unknownCompartment1)
   Genes: COBRAProtein784 [WP_029222948.1]
   Note: Included by getKEGGModelForOrganism (using HMMs)

28. UTP:N-acetyl-alpha-D-glucosamine-1-phosphate uridylyltransferase
   UTP + N-Acetyl-alpha-D-glucosamine 1-phosphate <=> Diphosphate + UDP-N-acetyl-alpha-D-glucosamine  (unknownCompartment1)
   Genes: COBRAProtein784 [WP_029222948.1]
   Note: Included by getKEGGModelForOrganism (using HMMs)

29. UDP-N-acetyl-D-glucosamine 4-epimerase
   UDP-N-acetyl-alpha-D-glucosamine <=> UDP-N-acetyl-D-galactosamine  (unknownCompartment1)
   Genes: COBRAProtein522 [WP_102298683.1] or COBRAProtein523 [WP_157936709.1] or COBRAProtein524 [WP_225998353.1]
   Note: Included by getKEGGModelForOrganism (using HMMs)

30. UDP-N-acetylglucosamine hydro-lyase (inverting; UDP-2-acetamido-2,6-dideoxy-beta-L-arabino-hexos-4-ulose-forming)
   UDP-N-acetyl-alpha-D-glucosamine <=> H2O + UDP-2-acetamido-2,6-dideoxy-beta-L-arabino-hexos-4-ulose  (unknownCompartment1)
   Genes: COBRAProtein898 [WP_102295345.1]
   Note: Included by getKEGGModelForOrganism (using HMMs)

31. UDP-N-acetyl-alpha-D-glucosamine hydro-lyase
   UDP-N-acetyl-alpha-D-glucosamine <=> H2O + UDP-2-acetamido-4-dehydro-2,6-dideoxyglucose  (unknownCompartment1)
   Genes: COBRAProtein561 [WP_102295319.1] or COBRAProtein898 [WP_102295345.1]
   Note: Included by getKEGGModelForOrganism (using HMMs)

32. UDP-4-amino-4,6-dideoxy-N-acetyl-alpha-D-glucosamine:2-oxoglutarate aminotransferase
   2-Oxoglutarate + UDP-2-acetamido-4-amino-2,4,6-trideoxy-alpha-D-glucose <=> L-Glutamate + UDP-2-acetamido-4-dehydro-2,6-dideoxyglucose  (unknownCompartment1)
   Genes: COBRAProtein720 [WP_102295348.1]
   Note: Included by getKEGGModelForOrganism (using HMMs)

33. GDP-4-amino-4,6-dideoxy-alpha-D-mannose:2-oxoglutarate aminotransferase
   2-Oxoglutarate + GDP-4-amino-4,6-dideoxy-alpha-D-mannose <=> L-Glutamate + GDP-4-dehydro-6-deoxy-D-mannose  (unknownCompartment1)
   Genes: COBRAProtein720 [WP_102295348.1]
   Note: Included by getKEGGModelForOrganism (using HMMs)

34. rxn07474
   L-Glutamate + UDP-L-Ara4O <=> 2-Oxoglutarate + UDP-L-Ara4N  (unknownCompartment1)
   Genes: COBRAProtein138 [WP_029225803.1]

35. rxn07475
   10-Formyltetrahydrofolate + UDP-L-Ara4N <=> Tetrahydrofolate + UDP-L-Ara4FN  (unknownCompartment1)
   Genes: COBRAProtein182 [WP_065608188.1]
   Note: Included by getKEGGModelForOrganism (using HMMs)

36. UDP-4-deoxy-4-formamido-L-arabinose:undecaprenyl-phosphate 4-deoxy-4-formamido-L-arabinosyltransferase
   UDP-L-Ara4FN + di-trans,poly-cis-Undecaprenyl phosphate <=> UDP + Undecaprenyl phosphate alpha-L-Ara4FN  (unknownCompartment1)
   Genes: COBRAProtein232 [WP_102295771.1]
   Note: Included by getKEGGModelForOrganism (using HMMs)

37. rxn07473
   NAD+ + UDP-glucuronate <=> NADH + CO2 + H+ + UDP-L-Ara4O  (unknownCompartment1)
   Genes: COBRAProtein182 [WP_065608188.1]
   Note: Included by getKEGGModelForOrganism (using HMMs)

38. protein-N(pi)-phosphohistidine:N-acetylmuramate 6-phosphotransferase
   N-Acetylmuramate + Protein N(pi)-phospho-L-histidine => Protein histidine + N-Acetylmuramic acid 6-phosphate  (unknownCompartment1)
   Genes: COBRAProtein711 [WP_102297841.1] or COBRAProtein713 [WP_004737851.1]
   Note: Included by getKEGGModelForOrganism (using HMMs)

39. UDP-N-acetyl-D-glucosaminuronate 4-epimerase
   UDP-N-acetyl-2-amino-2-deoxy-D-glucuronate <=> UDP-N-acetyl-D-galactosaminuronic acid  (unknownCompartment1)
   Genes: COBRAProtein522 [WP_102298683.1] or COBRAProtein523 [WP_157936709.1] or COBRAProtein524 [WP_225998353.1]
   Note: Included by getKEGGModelForOrganism (using HMMs)

40. acetyl-CoA:UDP-2-acetamido-3-amino-2,3-dideoxy-alpha-D-glucuronate 3-N-acetyltransferase
   Acetyl-CoA + UDP-2-acetamido-3-amino-2,3-dideoxy-alpha-D-glucuronate <=> CoA + UDP-2,3-diacetamido-2,3-dideoxy-alpha-D-glucuronate  (unknownCompartment1)
   Genes: COBRAProtein873 [WP_102299986.1]
   Note: Included by getKEGGModelForOrganism (using HMMs)

41. UDP-N-acetyl-2-amino-2-deoxy-alpha-D-glucuronate:NAD+ 3-oxidoreductase
   NAD+ + UDP-N-acetyl-2-amino-2-deoxy-D-glucuronate <=> NADH + H+ + UDP-2-acetamido-2-deoxy-alpha-D-ribo-hex-3-uluronate  (unknownCompartment1)
   Genes: COBRAProtein12 [WP_102299199.1] or COBRAProtein58 [WP_102296015.1]
   Note: Included by getKEGGModelForOrganism (using HMMs)

42. UDP-N,N'-diacetylbacillosamine hydrolase (2-epimerising)
   H2O + UDP-N,N'-diacetylbacillosamine <=> UDP + 2,4-Diacetamido-2,4,6-trideoxy-D-mannopyranose  (unknownCompartment1)
   Genes: COBRAProtein564 [WP_102295354.1]
   Note: Included by getKEGGModelForOrganism (using HMMs)

Subsystem: Amino sugar and nucleotide sugar metabolism